One subsystem of SRR9206183.asm1 (Gibbons-Lab/2021_microbiome_course_data), a genome-scale metabolic model of an organism or community that the file does not name: 14 reactions and 11 genes.
The model file names no subsystems; reactions are grouped by the subsystem or pathway that their identifiers have in BiGG, VMH, KEGG or MetaCyc, so a group may be only a fragment of its pathway.

- Agmatine + H2O => N-Carbamoylputrescine + Ammonium in the cytosol. Agmatine deaminase (EC 3.5.3.12), encoded by k141_72_141.
- N-Carbamoylputrescine + 2 H2O + H+ => Bicarbonate + Ammonium + Putrescine in the cytosol. N-carbamoylputrescine amidohydrolase, encoded by k141_72_142.
- Allantoin + H2O => Allantoate + H+ in the cytosol. Allantoinase (EC 3.5.2.5), encoded by k141_111_27.
- CO2 + 5,10-Methylenetetrahydrofolate + Nicotinamide adenine dinucleotide - reduced + Ammonium => Glycine + Nicotinamide adenine dinucleotide + 5,6,7,8-Tetrahydrofolate in the cytosol. Glycine cleavage system, cytosol (EC 1.4.4.2, 1.8.1.4, 2.1.2.10), encoded by k141_23_6.
- H+ + Nicotinamide adenine dinucleotide - reduced + 2 Nitric oxide => H2O + Nitrous oxide + Nicotinamide adenine dinucleotide in the cytosol. NADH:flavorubredoxin oxidoreductase (EC 1.7.1.14), encoded by k141_58_12 or (k141_132_31 and k141_58_12).
- H+ + Nitrous oxide + Nicotinamide adenine dinucleotide - reduced => H2O + Nitrogen + Nicotinamide adenine dinucleotide in the cytosol. Nitrous oxide reductase (nadh) (EC 1.7.99.6), encoded by k141_84_46.
- 5 H+ + 3 Nicotinamide adenine dinucleotide phosphate - reduced + Nitrite => 2 H2O + 3 Nicotinamide adenine dinucleotide phosphate + Ammonium in the cytosol. Nitrite Reductase (NADPH) (EC 1.7.1.4), encoded by k141_96_7.
- 2 H+ [periplasm] + Nitrite [periplasm] + 3 Ubiquinol-8 [cytosol] => 2 H2O [periplasm] + Ammonium [periplasm] + 3 Ubiquinone-8 [cytosol]. Nitrite Reductase (Ubiquinole-8, periplasm), encoded by k141_33_62.
- 2 H+ [periplasm] + 3 Menaquinol 8 [cytosol] + Nitrite [periplasm] => 2 H2O [periplasm] + 3 Menaquinone 8 [cytosol] + Ammonium [periplasm]. Nitrite Reductase (Menaquinole-8, periplasm), encoded by k141_33_62.
- 4 H+ + 3 Nicotinamide adenine dinucleotide - reduced + Nitrite => H2O + 3 Nicotinamide adenine dinucleotide + Ammonium hydroxide in the cytosol. Nitrite reductase (NADH), encoded by k141_96_7.
- 4 H+ + 3 Nicotinamide adenine dinucleotide phosphate - reduced + Nitrite => H2O + 3 Nicotinamide adenine dinucleotide phosphate + Ammonium hydroxide in the cytosol. Nitrite reductase (NADPH) (EC 1.7.1.4), encoded by k141_96_7.
- H2O + 2 H+ + (-)-Ureidoglycolate => CO2 + Glyoxylate + 2 Ammonium in the cytosol. Ureidoglycolate hydrolase (EC 3.5.1.116, 3.5.3.19), no gene assigned.
- L-Glutamate + H2O + Nicotinamide adenine dinucleotide <=> 2-Oxoglutarate + 2 H+ + Nicotinamide adenine dinucleotide - reduced + Ammonia in the cytosol. Glutamate dehydrogenase (NAD) (EC 1.4.1.2, 1.4.1.3, 1.4.1.4), encoded by k141_153_10.
- 2-Oxoglutarate + 2 Reduced ferredoxin + L-Glutamine + 2 H+ => 2 Oxidized ferredoxin + 2 L-Glutamate in the cytosol. L-glutamate ferredoxin oxidoreductase (EC 1.4.7.1), encoded by k141_87_18.

Subsystem: Nitrogen metabolism